One subsystem of AGORA2 Lactobacillus rhamnosus ATCC 8530, a genome-scale metabolic model of Lactobacillus rhamnosus ATCC 8530, version 2.01: 174 reactions and 55 genes (part 2 of 2).
Reactions are grouped by the subsystem they have in other AGORA2 strains.

87. isotetradecanoyl-Phosphatidylglycerophosphate phosphohydrolase, EC 3.1.3.27
   H2O + Phosphatidylglycerophosphate (12-methyltridecanoyl, iso-C14) → Phosphatidylglycerol (12-methyltridecanoyl, iso-C14) + phosphate  (cytoplasm)
   Genes: EL173_RS04050
   MetaNetX MNXR28724

88. isopentadecanoyl-glycerol-3-phosphate O-acyltransferase, EC 2.3.1.15
   Glycerol 3-phosphate + H+ + fa3coa,Iso-C15:0 CoA Isopentadecanoyl-CoA → 1-isopentadecanoyl-sn-glycerol 3-phosphate (13-methyl-tetradecanoyl, iso-C15) + CoA  (cytoplasm)
   Genes: LRHK_RS06395 and LRHK_RS07375
   MetaNetX MNXR28665

89. isopentadecanoyl-1-acylglycerol-3-phosphate O-acyltransferase, EC 2.3.1.51
   1-isopentadecanoyl-sn-glycerol 3-phosphate (13-methyl-tetradecanoyl, iso-C15) + fa3coa,Iso-C15:0 CoA Isopentadecanoyl-CoA → CoA + H+ + 1,2-diisopentadecanoyl-sn-glycerol 3-phosphate (13-methyl-tetradecanoyl, iso-C15)  (cytoplasm)
   Genes: EL173_RS08335 or LRHK_RS07250 or EL173_RS05425 or EL173_RS05410
   MetaNetX MNXR28674

90. isopentadecanoyl-phosphatidate cytidylyltransferase, EC 2.7.7.41
   CTP + H+ + 1,2-diisopentadecanoyl-sn-glycerol 3-phosphate (13-methyl-tetradecanoyl, iso-C15) → CDP-1,2-diisopentadecanoylglycerol (13-methyl-tetradecanoyl, iso-C15) + Diphosphate  (cytoplasm)
   Genes: LRHK_RS07210 or EL173_RS08290
   MetaNetX MNXR80504

91. isopentadecanoyl-CDPdiacylglycerolsn-glycerol-3-phosphate 3-phosphatidyltransferase, EC 2.7.8.5
   CDP-1,2-diisopentadecanoylglycerol (13-methyl-tetradecanoyl, iso-C15) + Glycerol 3-phosphate → CMP + H+ + Phosphatidylglycerophosphate (13-methyltetradecanoyl, iso-C15)  (cytoplasm)
   Genes: pgsA or LRHK_RS04145
   MetaNetX MNXR28719

92. isopentadecanoyl-Phosphatidylglycerophosphate phosphohydrolase, EC 3.1.3.27
   H2O + Phosphatidylglycerophosphate (13-methyltetradecanoyl, iso-C15) → Phosphatidylglycerol (13-methyltetradecanoyl, iso-C15) + phosphate  (cytoplasm)
   Genes: EL173_RS04050
   MetaNetX MNXR28725

93. isohexadecanoyl-glycerol-3-phosphate O-acyltransferase, EC 2.3.1.15
   Glycerol 3-phosphate + H+ + fa6coa,Iso-C16:0 CoA Isohexadecanoyl-CoA → 1-isohexadecanoyl-sn-glycerol 3-phosphate (14-methyl-pentadecanoyl, iso-C16) + CoA  (cytoplasm)
   Genes: LRHK_RS06395 and LRHK_RS07375
   MetaNetX MNXR28667

94. isohexadecanoyl-1-acylglycerol-3-phosphate O-acyltransferase, EC 2.3.1.51
   1-isohexadecanoyl-sn-glycerol 3-phosphate (14-methyl-pentadecanoyl, iso-C16) + fa6coa,Iso-C16:0 CoA Isohexadecanoyl-CoA → CoA + H+ + 1,2-diisohexadecanoyl-sn-glycerol 3-phosphate (14-methyl-pentadecanoyl, iso-C16)  (cytoplasm)
   Genes: LRHK_RS07250 or EL173_RS08335 or EL173_RS05425 or EL173_RS05410
   MetaNetX MNXR28676

95. isohexadecanoyl-phosphatidate cytidylyltransferase, EC 2.7.7.41
   CTP + H+ + 1,2-diisohexadecanoyl-sn-glycerol 3-phosphate (14-methyl-pentadecanoyl, iso-C16) → CDP-1,2-diisohexadecanoylglycerol (14-methyl-pentadecanoyl, iso-C16) + Diphosphate  (cytoplasm)
   Genes: EL173_RS08290 or LRHK_RS07210
   MetaNetX MNXR80506

96. isohexadecanoyl-CDPdiacylglycerolsn-glycerol-3-phosphate 3-phosphatidyltransferase, EC 2.7.8.5
   CDP-1,2-diisohexadecanoylglycerol (14-methyl-pentadecanoyl, iso-C16) + Glycerol 3-phosphate → CMP + H+ + Phosphatidylglycerophosphate (14-methylpentadecanoyl, iso-C16)  (cytoplasm)
   Genes: pgsA or LRHK_RS04145
   MetaNetX MNXR28721

97. isohexadecanoyl-Phosphatidylglycerophosphate phosphohydrolase, EC 3.1.3.27
   H2O + Phosphatidylglycerophosphate (14-methylpentadecanoyl, iso-C16) → Phosphatidylglycerol (14-methylpentadecanoyl, iso-C16) + phosphate  (cytoplasm)
   Genes: EL173_RS04050
   MetaNetX MNXR28727

98. isoheptadecanoyl-glycerol-3-phosphate O-acyltransferase, EC 2.3.1.15
   Glycerol 3-phosphate + fa11coa, Iso-C17:0 CoA Isoheptadecanoyl-CoA → 1-isoheptadecanoyl-sn-glycerol 3-phosphate (15-methyl-hexadecanoyl, iso-C17) + CoA  (cytoplasm)
   Genes: LRHK_RS07375 and LRHK_RS06395
   MetaNetX MNXR28662

99. isoheptadecanoyl-1-acylglycerol-3-phosphate O-acyltransferase, EC 2.3.1.51
   1-isoheptadecanoyl-sn-glycerol 3-phosphate (15-methyl-hexadecanoyl, iso-C17) + fa11coa, Iso-C17:0 CoA Isoheptadecanoyl-CoA → CoA + 1,2-diisoheptadecanoyl-sn-glycerol 3-phosphate (15-methyl-hexadecanoyl, iso-C17)  (cytoplasm)
   Genes: EL173_RS05425 or EL173_RS05410 or LRHK_RS07250 or EL173_RS08335
   MetaNetX MNXR28672

100. isoheptadecanoyl-phosphatidate cytidylyltransferase, EC 2.7.7.41
   CTP + H+ + 1,2-diisoheptadecanoyl-sn-glycerol 3-phosphate (15-methyl-hexadecanoyl, iso-C17) → CDP-1,2-diisoheptadecanoylglycerol (15-methyl-hexadecanoyl, iso-C17) + Diphosphate  (cytoplasm)
   Genes: LRHK_RS07210 or EL173_RS08290
   MetaNetX MNXR80501

101. isoheptadecanoyl-CDPdiacylglycerolsn-glycerol-3-phosphate 3-phosphatidyltransferase, EC 2.7.8.5
   CDP-1,2-diisoheptadecanoylglycerol (15-methyl-hexadecanoyl, iso-C17) + Glycerol 3-phosphate → CMP + H+ + Phosphatidylglycerophosphate (15-methyl-hexadecanoyl, iso-C17)  (cytoplasm)
   Genes: pgsA or LRHK_RS04145
   MetaNetX MNXR28716

102. isoheptadecanoyl-Phosphatidylglycerophosphate phosphohydrolase, EC 3.1.3.27
   H2O + Phosphatidylglycerophosphate (15-methyl-hexadecanoyl, iso-C17) → Phosphatidylglycerol (15-methyl-hexadecanoyl, iso-C17) + phosphate  (cytoplasm)
   Genes: EL173_RS04050
   MetaNetX MNXR28722

103. isoheptadecanoyl-CDPdiacylglycerol-serine O-phosphatidyltransferase, EC 2.7.8.8
   CDP-1,2-diisoheptadecanoylglycerol (15-methyl-hexadecanoyl, iso-C17) + L-serine → CMP + H+ + Phosphatidylserine (15-methyl-hexadecanoyl, iso-C17)  (cytoplasm)
   MetaNetX MNXR28683

104. isoheptadecanoyl-phosphatidylserine decarboxylase, EC 4.1.1.65
   H+ + Phosphatidylserine (15-methyl-hexadecanoyl, iso-C17) → CO2 + Phosphatidylethanolamine (15-methyl-hexadecanoyl, iso-C17)  (cytoplasm)
   MetaNetX MNXR28689

105. glycerol-3-phosphate cytidylyltransferase, EC 2.7.7.39
   CTP + Glycerol 3-phosphate + H+ → CDPglycerol + Diphosphate  (cytoplasm)
   MetaNetX MNXR99874

106. Glycerol-3-Phosphate Dehydrogenase (NAD), EC 1.1.1.94
   Glycerol 3-phosphate + NAD+ ⇌ Dihydroxyacetone phosphate + H+ + NADH  (cytoplasm)
   Genes: LRHK_RS04275 or LRHK_RS04275
   MetaNetX MNXR2438

107. Alkaline Phosphatase, EC 3.1.3.1
   Dihydroxyacetone phosphate + H2O → glycerone + phosphate  (cytoplasm)
   Genes: EL173_RS01295 or EL173_RS05955 or EL173_RS00950
   MetaNetX MNXR662

108. Acyl-CoA:glycerone-phosphate O-acyltransferase
   Acyl coenzyme A + Dihydroxyacetone phosphate ⇌ 1-acylglycerone 3-phosphate(2-) + CoA + H+  (cytoplasm)
   Genes: LRHK_RS02610 or EL173_RS02810

109. glycerol-3-phosphate dehydrogenase (NADP), EC 1.1.1.94
   Glycerol 3-phosphate + NADP+ → Dihydroxyacetone phosphate + H+ + NADPH  (cytoplasm)
   Genes: LRHK_RS04275 or LRHK_RS04275
   Rhea 11099; KEGG R00844; MetaNetX MNXR99877

110. glycerol-3-phosphate dehydrogenase (ubiquinone-8), EC 1.1.99.5
   Glycerol 3-phosphate + Ubiquinone-8 → Dihydroxyacetone phosphate + Ubiquinol-8  (cytoplasm)
   Genes: WP_014571223.1
   MetaNetX MNXR69074

111. glycerol-3-phosphate dehydrogenase (menaquinone-8), EC 1.1.99.5
   Glycerol 3-phosphate + Menaquinone 8 → Dihydroxyacetone phosphate + Menaquinol 8  (cytoplasm)
   Genes: LRHK_RS02915
   MetaNetX MNXR26706

112. glycerol-3-phosphate dehydrogenase (demethylmenaquinone-8), EC 1.1.99.5
   2-Demethylmenaquinone 8 + Glycerol 3-phosphate → 2-Demethylmenaquinol 8 + Dihydroxyacetone phosphate  (cytoplasm)
   Genes: LRHK_RS02915
   MetaNetX MNXR69075

113. glycerol 3 phosphate dehydrogenase FAD, EC 1.1.5.3
   FAD + Glycerol 3-phosphate → Dihydroxyacetone phosphate + FADH2  (cytoplasm)
   Genes: LRHK_RS02915 or WP_014571223.1
   MetaNetX MNXR82937

114. glycerol 3 phosphate oxidase, EC 1.1.3.21
   Glycerol 3-phosphate + O2 → Dihydroxyacetone phosphate + Hydrogen peroxide  (cytoplasm)
   Genes: glpO
   MetaNetX MNXR14674

115. N-Acyl-L-amino-acid amidohydrolase
   N-Acyl-L-amino acid + H2O ⇌ R total + H+ + L-2-Amino acid  (cytoplasm)
   Genes: WP_014571282.1

116. apolipoprotein N acyl transferase, EC 2.3.1.-
   Acetyl-CoA + H2O + 2,3,4,5-Tetrahydrodipicolinate ⇌ N Acetyl L 2 amino 6 oxopimelate + CoA  (cytoplasm)
   Genes: 1088720.3.2088.peg or 1088720.3.803.peg
   MetaNetX MNXR7835

117. CTP:D-fructose-6-phosphate 1-phosphotransferase
   CTP + D-Fructose 6-phosphate ⇌ CDP + D-Fructose 1,6-bisphosphate + H+  (cytoplasm)
   Genes: LRHK_RS05470

118. diacylglycerol kinase (n-C12:0), EC 2.7.1.107
   1,2-Diacyl-sn-glycerol (didodecanoyl, n-C12:0) + ATP → ADP + H+ + 1,2-didodecanoyl-sn-glycerol 3-phosphate  (cytoplasm)
   Genes: EL173_RS05640 or EL173_RS06845 or EL173_RS07940 or LRHK_RS06885 or EL173_RS10240
   MetaNetX MNXR94179

119. diacylglycerol kinase (n-C14:0), EC 2.7.1.107
   1,2-Diacyl-sn-glycerol (ditetradecanoyl, n-C14:0) + ATP → ADP + H+ + 1,2-ditetradecanoyl-sn-glycerol 3-phosphate  (cytoplasm)
   Genes: EL173_RS10240 or EL173_RS07940 or LRHK_RS06885 or EL173_RS06845 or EL173_RS05640
   MetaNetX MNXR94180

120. diacylglycerol kinase (n-C14:1), EC 2.7.1.107
   1,2-Diacyl-sn-glycerol (ditetradec-7-enoyl, n-C14:1) + ATP → ADP + H+ + 1,2-ditetradec-7-enoyl-sn-glycerol 3-phosphate  (cytoplasm)
   Genes: EL173_RS10240 or EL173_RS05640 or LRHK_RS06885 or EL173_RS07940 or EL173_RS06845
   MetaNetX MNXR94181

121. diacylglycerol kinase (n-C16:0), EC 2.7.1.107
   1,2-Diacyl-sn-glycerol (dihexadecanoyl, n-C16:0) + ATP → ADP + H+ + 1,2-dihexadecanoyl-sn-glycerol 3-phosphate  (cytoplasm)
   Genes: LRHK_RS06885 or EL173_RS07940 or EL173_RS06845 or EL173_RS05640 or EL173_RS10240
   MetaNetX MNXR82117

122. diacylglycerol kinase (n-C16:1), EC 2.7.1.107
   1,2-Diacyl-sn-glycerol (dihexadec-9-enoyl, n-C16:1) + ATP → ADP + H+ + 1,2-dihexadec-9-enoyl-sn-glycerol 3-phosphate  (cytoplasm)
   Genes: EL173_RS10240 or EL173_RS05640 or EL173_RS07940 or LRHK_RS06885 or EL173_RS06845
   MetaNetX MNXR94182

123. diacylglycerol kinase (n-C18:0), EC 2.7.1.107
   1,2-Diacyl-sn-glycerol (dioctadecanoyl, n-C18:0) + ATP → ADP + H+ + 1,2-dioctadecanoyl-sn-glycerol 3-phosphate  (cytoplasm)
   Genes: EL173_RS06845 or LRHK_RS06885 or EL173_RS07940 or EL173_RS05640 or EL173_RS10240
   MetaNetX MNXR94183

124. diacylglycerol kinase (n-C18:1), EC 2.7.1.107
   1,2-Diacyl-sn-glycerol (dioctadec-11-enoyl, n-C18:1) + ATP → ADP + H+ + 1,2-dioctadec-11-enoyl-sn-glycerol 3-phosphate  (cytoplasm)
   Genes: LRHK_RS06885 or EL173_RS07940 or EL173_RS06845 or EL173_RS05640 or EL173_RS10240
   MetaNetX MNXR94184

125. Ethanolamine-Phosphate Cytidylyltransferase, EC 2.7.7.14
   (2-Aminoethyl)phosphonate + CTP + H+ → CMP-2-aminoethylphosphonate + Diphosphate  (cytoplasm)
   Genes: LRHK_RS07730

126. Glycerophosphodiester Phosphodiesterase (Glycerophosphocholine), EC 3.1.4.2, 3.1.4.46
   sn-Glycero-3-phosphocholine + H2O → Choline + Glycerol 3-phosphate + H+  (cytoplasm)
   Genes: EL173_RS14190 or EL173_RS04000 or EL173_RS09135 or LRHK_RS12930 or LRHK_RS03655 or LRHK_RS08000
   Rhea 16064; KEGG R01030; MetaNetX MNXR100410

127. Choline dehydrogenase (NADP)
   Choline + NADP+ ⇌ betaine aldehyde + H+ + NADPH  (cytoplasm)
   Genes: LRHK_RS12540 or LRHK_RS03460 or WP_014571741.1

128. Choline Kinase, EC 2.7.1.32
   ATP + Choline → ADP + choline phosphate(1-) + H+  (cytoplasm)
   Genes: LRHK_RS06770 or mvk
   Rhea 12840; KEGG R01021; MetaNetX MNXR96702

129. anteisoheptadecanoyl-Diacylglycerol kinase, EC 2.7.1.107
   1,2-Dianteisoheptadecanoyl-sn-glycerol + ATP → ADP + H+ + 1,2-dianteisoheptadecanoyl-sn-glycerol 3-phosphate (14-methyl-hexadecanoyl, anteiso-C17)  (cytoplasm)
   Genes: EL173_RS05640 or EL173_RS07940 or LRHK_RS06885 or EL173_RS06845 or EL173_RS10240
   MetaNetX MNXR28711

130. anteisopentadecanoyl-Diacylglycerol kinase, EC 2.7.1.107
   1,2-Dianteisopentadecanoyl-sn-glycerol + ATP → ADP + H+ + 1,2-dianteisopentadecanoyl-sn-glycerol 3-phosphate (12-methyl-tetradecanoyl, anteiso-C15)  (cytoplasm)
   Genes: EL173_RS06845 or EL173_RS07940 or LRHK_RS06885 or EL173_RS05640 or EL173_RS10240
   MetaNetX MNXR28714

131. isoheptadecanoyl-Diacylglycerol kinase, EC 2.7.1.107
   1,2-Diisoheptadecanoyl-sn-glycerol + ATP → ADP + H+ + 1,2-diisoheptadecanoyl-sn-glycerol 3-phosphate (15-methyl-hexadecanoyl, iso-C17)  (cytoplasm)
   Genes: LRHK_RS06885 or EL173_RS07940 or EL173_RS06845 or EL173_RS05640 or EL173_RS10240
   MetaNetX MNXR28710

132. isohexadecanoyl-Diacylglycerol kinase, EC 2.7.1.107
   1,2-Diisohexadecanoyl-sn-glycerol + ATP → ADP + H+ + 1,2-diisohexadecanoyl-sn-glycerol 3-phosphate (14-methyl-pentadecanoyl, iso-C16)  (cytoplasm)
   Genes: EL173_RS06845 or EL173_RS07940 or LRHK_RS06885 or EL173_RS05640 or EL173_RS10240
   MetaNetX MNXR28715

133. isopentadecanoyl-Diacylglycerol kinase, EC 2.7.1.107
   1,2-Diisopentadecanoyl-sn-glycerol + ATP → ADP + H+ + 1,2-diisopentadecanoyl-sn-glycerol 3-phosphate (13-methyl-tetradecanoyl, iso-C15)  (cytoplasm)
   Genes: EL173_RS10240 or EL173_RS06845 or LRHK_RS06885 or EL173_RS07940 or EL173_RS05640
   MetaNetX MNXR28713

134. isotetradecanoyl-Diacylglycerol kinase, EC 2.7.1.107
   1,2-Diisotetradecanoyl-sn-glycerol + ATP → ADP + H+ + 1,2-diisotetradecanoyl-sn-glycerol 3-phosphate (12-methyl-tridecanoyl, iso-C14)  (cytoplasm)
   Genes: EL173_RS10240 or EL173_RS05640 or LRHK_RS06885 or EL173_RS07940 or EL173_RS06845
   MetaNetX MNXR28712

135. Lysolecithin 2,3-acylmutase
   2-Acyl-Sn-Glycero-3-Phosphocholine ⇌ lysophosphatidylcholine  (cytoplasm)
   Genes: LRHK_RS04605 or LRHK_RS04285 or glmM

136. Lysophospholipase L1 (2-acylglycerophosphoethanolamine, n-C12:0), EC 3.1.1.5
   1-Acyl-sn-glycero-3-phosphoethanolamine (n-C12:0) + H2O → laurate + sn-Glycero-3-phosphoethanolamine + H+  (cytoplasm)
   Genes: EL173_RS05600
   MetaNetX MNXR94194

137. Glycerophosphodiester phosphodiesterase (Glycerophosphoethanolamine), EC 3.1.4.46
   sn-Glycero-3-phosphoethanolamine + H2O → Ethanolamine + Glycerol 3-phosphate + H+  (cytoplasm)
   Genes: LRHK_RS03655 or LRHK_RS12930 or LRHK_RS08000 or EL173_RS04000 or EL173_RS14190 or EL173_RS09135
   MetaNetX MNXR2803

138. Lysophospholipase L1 (2-acylglycerophosphoethanolamine, n-C14:0), EC 3.1.1.5
   1-Acyl-sn-glycero-3-phosphoethanolamine (n-C14:0) + H2O → sn-Glycero-3-phosphoethanolamine + H+ + tetradecanoate (n-C14:0)  (cytoplasm)
   Genes: EL173_RS05600
   MetaNetX MNXR3277

139. Lysophospholipase L1 (2-acylglycerophosphoethanolamine, n-C14:1), EC 3.1.1.5
   1-Acyl-sn-glycero-3-phosphoethanolamine (n-C14:1) + H2O → sn-Glycero-3-phosphoethanolamine + H+ + tetradecenoate (n-C14:1)  (cytoplasm)
   Genes: EL173_RS05600
   MetaNetX MNXR94195

140. Lysophospholipase L1 (2-acylglycerophosphoethanolamine, n-C16:0), EC 3.1.1.5
   1-Acyl-sn-glycero-3-phosphoethanolamine (n-C16:0) + H2O → sn-Glycero-3-phosphoethanolamine + H+ + Hexadecanoate (n-C16:0)  (cytoplasm)
   Genes: EL173_RS05600
   MetaNetX MNXR3279

141. Lysophospholipase L1 (2-acylglycerophosphoethanolamine, n-C16:1), EC 3.1.1.5
   1-Acyl-sn-glycero-3-phosphoethanolamine (n-C16:1) + H2O → sn-Glycero-3-phosphoethanolamine + H+ + Hexadecenoate (n-C16:1)  (cytoplasm)
   Genes: EL173_RS05600
   MetaNetX MNXR94196

142. Lysophospholipase L1 (2-acylglycerophosphoethanolamine, n-C18:0), EC 3.1.1.5
   1-Acyl-sn-glycero-3-phosphoethanolamine (n-C18:0) + H2O → sn-Glycero-3-phosphoethanolamine + H+ + octadecanoate (n-C18:0)  (cytoplasm)
   Genes: EL173_RS05600
   MetaNetX MNXR80382

143. Lysophospholipase L1 (2-acylglycerophosphoethanolamine, n-C18:1), EC 3.1.1.5
   1-Acyl-sn-glycero-3-phosphoethanolamine (n-C18:1) + H2O → sn-Glycero-3-phosphoethanolamine + H+ + octadecenoate (n-C18:1)  (cytoplasm)
   Genes: EL173_RS05600
   MetaNetX MNXR80383

144. Lysophospholipase L1 (2-acylglycerophosphoglycerol, n-C12:0), EC 3.1.1.5
   1-Acyl-sn-glycero-3-phosphoglycerol (n-C12:0) + H2O → laurate + Glycerophosphoglycerol + H+  (cytoplasm)
   Genes: EL173_RS05600
   MetaNetX MNXR94197

145. Glycerophosphodiester phosphodiesterase (Glycerophosphoglycerol), EC 3.1.4.46
   Glycerophosphoglycerol + H2O → Glycerol 3-phosphate + Glycerol + H+  (cytoplasm)
   Genes: LRHK_RS08000 or LRHK_RS03655 or LRHK_RS12930 or EL173_RS09135 or EL173_RS04000 or EL173_RS14190
   MetaNetX MNXR69183

146. Lysophospholipase L1 (2-acylglycerophosphoglycerol, n-C14:0), EC 3.1.1.5
   1-Acyl-sn-glycero-3-phosphoglycerol (n-C14:0) + H2O → Glycerophosphoglycerol + H+ + tetradecanoate (n-C14:0)  (cytoplasm)
   Genes: EL173_RS05600
   MetaNetX MNXR94198

147. Lysophospholipase L1 (2-acylglycerophosphoglycerol, n-C14:1), EC 3.1.1.5
   1-Acyl-sn-glycero-3-phosphoglycerol (n-C14:1) + H2O → Glycerophosphoglycerol + H+ + tetradecenoate (n-C14:1)  (cytoplasm)
   Genes: EL173_RS05600
   MetaNetX MNXR94199

148. Lysophospholipase L1 (2-acylglycerophosphoglycerol, n-C16:0), EC 3.1.1.5
   1-Acyl-sn-glycero-3-phosphoglycerol (n-C16:0) + H2O → Glycerophosphoglycerol + H+ + Hexadecanoate (n-C16:0)  (cytoplasm)
   Genes: EL173_RS05600
   MetaNetX MNXR94200

149. Lysophospholipase L1 (2-acylglycerophosphoglycerol, n-C16:1), EC 3.1.1.5
   1-Acyl-sn-glycero-3-phosphoglycerol (n-C16:1) + H2O → Glycerophosphoglycerol + H+ + Hexadecenoate (n-C16:1)  (cytoplasm)
   Genes: EL173_RS05600
   MetaNetX MNXR94201

150. Lysophospholipase L1 (2-acylglycerophosphoglycerol, n-C18:0), EC 3.1.1.5
   1-Acyl-sn-glycero-3-phosphoglycerol (n-C18:0) + H2O → Glycerophosphoglycerol + H+ + octadecanoate (n-C18:0)  (cytoplasm)
   Genes: EL173_RS05600
   MetaNetX MNXR94202

151. Lysophospholipase L1 (2-acylglycerophosphoglycerol, n-C18:1), EC 3.1.1.5
   1-Acyl-sn-glycero-3-phosphoglycerol (n-C18:1) + H2O → Glycerophosphoglycerol + H+ + octadecenoate (n-C18:1)  (cytoplasm)
   Genes: EL173_RS05600
   MetaNetX MNXR69346

152. Lysophospholipase L2 (2-acylglycerophosphotidate, n-C12:0), EC 3.1.1.5
   2-dodecanoyl-sn-glycerol 3-phosphate + H2O → laurate + Glycerol 3-phosphate + 2 H+  (cytoplasm)
   Genes: EL173_RS05600
   MetaNetX MNXR69347

153. Lysophospholipase L2 (2-acylglycerophosphotidate, n-C14:0), EC 3.1.1.5
   2-tetradecanoyl-sn-glycerol 3-phosphate + H2O → Glycerol 3-phosphate + 2 H+ + tetradecanoate (n-C14:0)  (cytoplasm)
   Genes: EL173_RS05600
   MetaNetX MNXR69348

154. Lysophospholipase L2 (2-acylglycerophosphotidate, n-C14:1), EC 3.1.1.5
   2-tetradec-7-enoyl-sn-glycerol 3-phosphate + H2O → Glycerol 3-phosphate + 2 H+ + tetradecenoate (n-C14:1)  (cytoplasm)
   Genes: EL173_RS05600
   MetaNetX MNXR69349

155. Lysophospholipase L2 (2-acylglycerophosphotidate, n-C16:0), EC 3.1.1.5
   2-hexadecanoyl-sn-glycerol 3-phosphate + H2O → Glycerol 3-phosphate + 2 H+ + Hexadecanoate (n-C16:0)  (cytoplasm)
   Genes: EL173_RS05600
   MetaNetX MNXR83224

156. Lysophospholipase L2 (2-acylglycerophosphotidate, n-C16:1), EC 3.1.1.5
   2-hexadec-9-enoyl-sn-glycerol 3-phosphate + H2O → Glycerol 3-phosphate + 2 H+ + Hexadecenoate (n-C16:1)  (cytoplasm)
   Genes: EL173_RS05600
   MetaNetX MNXR80385

157. Lysophospholipase L2 (2-acylglycerophosphotidate, n-C18:0), EC 3.1.1.5
   2-octadecanoyl-sn-glycerol 3-phosphate + H2O → Glycerol 3-phosphate + 2 H+ + octadecanoate (n-C18:0)  (cytoplasm)
   Genes: EL173_RS05600
   MetaNetX MNXR83225

158. Lysophospholipase L2 (2-acylglycerophosphotidate, n-C18:1), EC 3.1.1.5
   2-octadec-11-enoyl-sn-glycerol 3-phosphate + H2O → Glycerol 3-phosphate + 2 H+ + octadecenoate (n-C18:1)  (cytoplasm)
   Genes: EL173_RS05600
   MetaNetX MNXR69352

159. Lysophospholipase L2 (2-acylglycerophosphoethanolamine, n-C12:0), EC 3.1.1.5
   2-Acyl-sn-glycero-3-phosphoethanolamine (n-C12:0) + H2O → laurate + sn-Glycero-3-phosphoethanolamine + H+  (cytoplasm)
   Genes: EL173_RS05600
   MetaNetX MNXR94217

160. Lysophospholipase L2 (2-acylglycerophosphoethanolamine, n-C14:0), EC 3.1.1.5
   2-Acyl-sn-glycero-3-phosphoethanolamine (n-C14:0) + H2O → sn-Glycero-3-phosphoethanolamine + H+ + tetradecanoate (n-C14:0)  (cytoplasm)
   Genes: EL173_RS05600
   MetaNetX MNXR3312

161. Lysophospholipase L2 (2-acylglycerophosphoethanolamine, n-C14:1), EC 3.1.1.5
   2-Acyl-sn-glycero-3-phosphoethanolamine (n-C14:1) + H2O → sn-Glycero-3-phosphoethanolamine + H+ + tetradecenoate (n-C14:1)  (cytoplasm)
   Genes: EL173_RS05600
   MetaNetX MNXR94218

162. Lysophospholipase L2 (2-acylglycerophosphoethanolamine, n-C16:0), EC 3.1.1.5
   2-Acyl-sn-glycero-3-phosphoethanolamine (n-C16:0) + H2O → sn-Glycero-3-phosphoethanolamine + H+ + Hexadecanoate (n-C16:0)  (cytoplasm)
   Genes: EL173_RS05600
   MetaNetX MNXR69370

163. Lysophospholipase L2 (2-acylglycerophosphoethanolamine, n-C16:1), EC 3.1.1.5
   2-Acyl-sn-glycero-3-phosphoethanolamine (n-C16:1) + H2O → sn-Glycero-3-phosphoethanolamine + H+ + Hexadecenoate (n-C16:1)  (cytoplasm)
   Genes: EL173_RS05600
   MetaNetX MNXR94219

164. Lysophospholipase L2 (2-acylglycerophosphoethanolamine, n-C18:0), EC 3.1.1.5
   2-Acyl-sn-glycero-3-phosphoethanolamine (n-C18:0) + H2O → sn-Glycero-3-phosphoethanolamine + H+ + octadecanoate (n-C18:0)  (cytoplasm)
   Genes: EL173_RS05600
   MetaNetX MNXR69371

165. Lysophospholipase L2 (2-acylglycerophosphoethanolamine, n-C18:1), EC 3.1.1.5
   2-Acyl-sn-glycero-3-phosphoethanolamine (n-C18:1) + H2O → sn-Glycero-3-phosphoethanolamine + H+ + octadecenoate (n-C18:1)  (cytoplasm)
   Genes: EL173_RS05600
   MetaNetX MNXR94220

166. Lysophospholipase L2 (2-acylglycerophosphoglycerol, n-C12:0), EC 3.1.1.5
   2-Acyl-sn-glycero-3-phosphoglycerol (n-C12:0) + H2O → laurate + Glycerophosphoglycerol + H+  (cytoplasm)
   Genes: EL173_RS05600
   MetaNetX MNXR94221

167. Lysophospholipase L2 (2-acylglycerophosphoglycerol, n-C14:0), EC 3.1.1.5
   2-Acyl-sn-glycero-3-phosphoglycerol (n-C14:0) + H2O → Glycerophosphoglycerol + H+ + tetradecanoate (n-C14:0)  (cytoplasm)
   Genes: EL173_RS05600
   MetaNetX MNXR94222

168. Lysophospholipase L2 (2-acylglycerophosphoglycerol, n-C14:1), EC 3.1.1.5
   2-Acyl-sn-glycero-3-phosphoglycerol (n-C14:1) + H2O → Glycerophosphoglycerol + H+ + tetradecenoate (n-C14:1)  (cytoplasm)
   Genes: EL173_RS05600
   MetaNetX MNXR94223

169. Lysophospholipase L2 (2-acylglycerophosphoglycerol, n-C16:0), EC 3.1.1.5
   2-Acyl-sn-glycero-3-phosphoglycerol (n-C16:0) + H2O → Glycerophosphoglycerol + H+ + Hexadecanoate (n-C16:0)  (cytoplasm)
   Genes: EL173_RS05600
   MetaNetX MNXR94224

170. Lysophospholipase L2 (2-acylglycerophosphoglycerol, n-C16:1), EC 3.1.1.5
   2-Acyl-sn-glycero-3-phosphoglycerol (n-C16:1) + H2O → Glycerophosphoglycerol + H+ + Hexadecenoate (n-C16:1)  (cytoplasm)
   Genes: EL173_RS05600
   MetaNetX MNXR94225

171. Lysophospholipase L2 (2-acylglycerophosphoglycerol, n-C18:0), EC 3.1.1.5
   2-Acyl-sn-glycero-3-phosphoglycerol (n-C18:0) + H2O → Glycerophosphoglycerol + H+ + octadecanoate (n-C18:0)  (cytoplasm)
   Genes: EL173_RS05600
   MetaNetX MNXR94226

172. Lysophospholipase L2 (2-acylglycerophosphoglycerol, n-C18:1), EC 3.1.1.5
   2-Acyl-sn-glycero-3-phosphoglycerol (n-C18:1) + H2O → Glycerophosphoglycerol + H+ + octadecenoate (n-C18:1)  (cytoplasm)
   Genes: EL173_RS05600
   MetaNetX MNXR94227

173. Phosphoethanolamine Cytidyltransferase, EC 2.7.7.14
   CTP + O-phosphonatoethanaminium(1-) + H+ → CDP-ethanolamine(1-) + Diphosphate  (cytoplasm)
   Genes: LRHK_RS07730
   Rhea 24595; KEGG R02038; MetaNetX MNXR102498

174. Alkyl Acylglycerol Phosphoethanolamine Transferase
   1-alkyl 2-acylglycerol + CDP-ethanolamine(1-) + H+ → 1-alkyl 2-acylglycerol 3-phosphoethanolamine + CMP + H2O  (cytoplasm)
   Genes: mraY or LRHK_RS05745

Subsystem: Glycerophospholipid metabolism